One subsystem of 2015_07_29_model (marichards/methanococcus), a genome-scale metabolic model of an organism or community that the file does not name: 8 reactions and 9 genes.

- 2 H + Siroheme ⇌ Sirohydrochlorin + Fe2 in the cytosol. S-Adenosyl-L-methionine:uroporphyrin-III C-methyltransferase (EC 4.99.1.4), encoded by mmp0089.
- NAD + Precorrin_2 ⇌ H + NADH + Sirohydrochlorin in the cytosol. S-Adenosyl-L-methionine:uroporphyrin-III C-methyltransferase (EC 1.3.1.76, 2.1.1.107), encoded by mmp0966 or mmp0089.
- 2 5-Aminolevulinate → H + 2 H2O + Porphobilinogen in the cytosol. 5-Aminolevulinate hydro-lyase(adding 5-aminolevulinate and (EC 4.2.1.24), encoded by mmp1258.
- H2O + 4 Porphobilinogen → 4 NH3 + Hydroxymethylbilane in the cytosol. Porphobilinogen ammonia-lyase (polymerizing) (EC 2.5.1.61, 4.3.1.8), encoded by mmp0872.
- Hydroxymethylbilane ⇌ H2O + UroporphyrinogenIII in the cytosol. Hydroxymethylbilane hydro-lyase(cyclizing) (EC 4.2.1.75), encoded by mmp0394.
- 4 H + UroporphyrinogenIII → 4 CO2 + CoproporphyrinogenIII in the cytosol. Uroporphyrinogen-III carboxy-lyase (EC 4.1.1.37), encoded by mmp0830 and mmp1150.
- 5-Aminolevulinate ⇌ L-Glutamate1-semialdehyde in the cytosol. (S)-4-Amino-5-oxopentanoate 4,5-aminomutase (EC 5.4.3.8), encoded by mmp0224.
- H + NADPH + L-Glutamyl-tRNA-Glu ⇌ NADP + L-Glutamate1-semialdehyde + tRNA-Glu in the cytosol. L-glutamate-semialdehyde: NADP+ (EC 1.2.1.70), encoded by mmp0088.

Subsystem: Heme and Siroheme Biosynthesis